Metabolic pathways - Eggerthella guodeyinii (part 1 of 5)
KEGG pathway egd01100
Organism: Eggerthella guodeyinii (Prokaryotes > Bacteria > Actinomycetota > Eggerthella)
Derived from the reference map by orthology, which does not show that the pathway is active here.
Class: Pathway map

[Fatty acid biosynthesis, elongation (module M00083, complete in this genome)]
(1) Acetyl-[acyl-carrier protein] + Malonyl-[acyl-carrier protein] <=> Acetoacetyl-[acp]. Acetyl-[acyl-carrier protein] + Malonyl-[acyl-carrier protein] <=> Acetoacetyl-[acp] + CO2 + Acyl-carrier protein (R04355, EC 2.3.1.179). Catalysed by 3-oxoacyl-[acyl-carrier-protein] synthase II: fabF (GS424_011310).
(2) Acetoacetyl-[acp] <=> (3R)-3-Hydroxybutanoyl-[acyl-carrier protein]. (3R)-3-Hydroxybutanoyl-[acyl-carrier protein] + NADP+ <=> Acetoacetyl-[acp] + NADPH + H+ (R04533, EC 1.1.1.100). Catalysed by 3-oxoacyl-[acyl-carrier protein] reductase: fabG (GS424_011315).
(3) (3R)-3-Hydroxybutanoyl-[acyl-carrier protein] <=> But-2-enoyl-[acyl-carrier protein]. (3R)-3-Hydroxybutanoyl-[acyl-carrier protein] <=> But-2-enoyl-[acyl-carrier protein] + H2O (R04428, EC 4.2.1.59). Catalysed by 3-hydroxyacyl-[acyl-carrier-protein] dehydratase: fabZ (GS424_011305).
(4) But-2-enoyl-[acyl-carrier protein] <=> Butyryl-[acp]. Butyryl-[acp] + NAD+ <=> But-2-enoyl-[acyl-carrier protein] + NADH + H+ (R04429, EC 1.3.1.9). Catalysed by enoyl-[acyl-carrier protein] reductase II: GS424_011325.
(5) Butyryl-[acp] + Malonyl-[acyl-carrier protein] <=> 3-Oxohexanoyl-[acp]. Butyryl-[acp] + Malonyl-[acyl-carrier protein] <=> 3-Oxohexanoyl-[acp] + CO2 + Acyl-carrier protein (R04952, EC 2.3.1.179). Catalysed by 3-oxoacyl-[acyl-carrier-protein] synthase II: fabF.
(6) 3-Oxohexanoyl-[acp] <=> (3R)-3-Hydroxyhexanoyl-[acyl-carrier protein]. (3R)-3-Hydroxyhexanoyl-[acyl-carrier protein] + NADP+ <=> 3-Oxohexanoyl-[acp] + NADPH + H+ (R04953, EC 1.1.1.100). Catalysed by 3-oxoacyl-[acyl-carrier protein] reductase: fabG.
(7) (3R)-3-Hydroxyhexanoyl-[acyl-carrier protein] <=> trans-Hex-2-enoyl-[acp]. (3R)-3-Hydroxyhexanoyl-[acyl-carrier protein] <=> trans-Hex-2-enoyl-[acp] + H2O (R04954, EC 4.2.1.59). Catalysed by 3-hydroxyacyl-[acyl-carrier-protein] dehydratase: fabZ.
(8) trans-Hex-2-enoyl-[acp] <=> Hexanoyl-[acp]. Hexanoyl-[acp] + NAD+ <=> trans-Hex-2-enoyl-[acp] + NADH + H+ (R04955, EC 1.3.1.9). Catalysed by enoyl-[acyl-carrier protein] reductase II: GS424_011325.
(9) Hexanoyl-[acp] + Malonyl-[acyl-carrier protein] <=> 3-Oxooctanoyl-[acp]. Hexanoyl-[acp] + Malonyl-[acyl-carrier protein] <=> 3-Oxooctanoyl-[acp] + CO2 + Acyl-carrier protein (R04957, EC 2.3.1.179). Catalysed by 3-oxoacyl-[acyl-carrier-protein] synthase II: fabF.
(10) 3-Oxooctanoyl-[acp] <=> (3R)-3-Hydroxyoctanoyl-[acyl-carrier protein]. (3R)-3-Hydroxyoctanoyl-[acyl-carrier protein] + NADP+ <=> 3-Oxooctanoyl-[acp] + NADPH + H+ (R04536, EC 1.1.1.100). Catalysed by 3-oxoacyl-[acyl-carrier protein] reductase: fabG.
(11) (3R)-3-Hydroxyoctanoyl-[acyl-carrier protein] <=> trans-Oct-2-enoyl-[acp]. (3R)-3-Hydroxyoctanoyl-[acyl-carrier protein] <=> trans-Oct-2-enoyl-[acp] + H2O (R04537, EC 4.2.1.59). Catalysed by 3-hydroxyacyl-[acyl-carrier-protein] dehydratase: fabZ.
(12) trans-Oct-2-enoyl-[acp] <=> Octanoyl-[acp]. Octanoyl-[acp] + NAD+ <=> trans-Oct-2-enoyl-[acp] + NADH + H+ (R04958, EC 1.3.1.9). Catalysed by enoyl-[acyl-carrier protein] reductase II: GS424_011325.
(13) Octanoyl-[acp] + Malonyl-[acyl-carrier protein] <=> 3-Oxodecanoyl-[acp]. Octanoyl-[acp] + Malonyl-[acyl-carrier protein] <=> 3-Oxodecanoyl-[acp] + CO2 + Acyl-carrier protein (R04960, EC 2.3.1.179). Catalysed by 3-oxoacyl-[acyl-carrier-protein] synthase II: fabF.
(14) 3-Oxodecanoyl-[acp] <=> (3R)-3-Hydroxydecanoyl-[acyl-carrier protein]. (3R)-3-Hydroxydecanoyl-[acyl-carrier protein] + NADP+ <=> 3-Oxodecanoyl-[acp] + NADPH (R04534, EC 1.1.1.100). Catalysed by 3-oxoacyl-[acyl-carrier protein] reductase: fabG.
(15) (3R)-3-Hydroxydecanoyl-[acyl-carrier protein] <=> trans-Dec-2-enoyl-[acp]. (3R)-3-Hydroxydecanoyl-[acyl-carrier protein] <=> trans-Dec-2-enoyl-[acp] + H2O (R04535, EC 4.2.1.59). Catalysed by 3-hydroxyacyl-[acyl-carrier-protein] dehydratase: fabZ.
(16) trans-Dec-2-enoyl-[acp] <=> Decanoyl-[acp]. Decanoyl-[acp] + NAD+ <=> trans-Dec-2-enoyl-[acp] + NADH + H+ (R04961, EC 1.3.1.9). Catalysed by enoyl-[acyl-carrier protein] reductase II: GS424_011325.
(17) Decanoyl-[acp] + Malonyl-[acyl-carrier protein] <=> 3-Oxododecanoyl-[acp]. Decanoyl-[acp] + Malonyl-[acyl-carrier protein] <=> 3-Oxododecanoyl-[acp] + CO2 + Acyl-carrier protein (R04963, EC 2.3.1.179). Catalysed by 3-oxoacyl-[acyl-carrier-protein] synthase II: fabF.
(18) 3-Oxododecanoyl-[acp] <=> (3R)-3-Hydroxydodecanoyl-[acyl-carrier protein]. (3R)-3-Hydroxydodecanoyl-[acyl-carrier protein] + NADP+ <=> 3-Oxododecanoyl-[acp] + NADPH + H+ (R04964, EC 1.1.1.100). Catalysed by 3-oxoacyl-[acyl-carrier protein] reductase: fabG.
(19) (3R)-3-Hydroxydodecanoyl-[acyl-carrier protein] <=> trans-Dodec-2-enoyl-[acp]. (3R)-3-Hydroxydodecanoyl-[acyl-carrier protein] <=> trans-Dodec-2-enoyl-[acp] + H2O (R04965, EC 4.2.1.59). Catalysed by 3-hydroxyacyl-[acyl-carrier-protein] dehydratase: fabZ.
(20) trans-Dodec-2-enoyl-[acp] <=> Dodecanoyl-[acyl-carrier protein]. Dodecanoyl-[acyl-carrier protein] + NAD+ <=> trans-Dodec-2-enoyl-[acp] + NADH + H+ (R04724, EC 1.3.1.9). Catalysed by enoyl-[acyl-carrier protein] reductase II: GS424_011325.
(21) Dodecanoyl-[acyl-carrier protein] + Malonyl-[acyl-carrier protein] <=> 3-Oxotetradecanoyl-[acp]. Dodecanoyl-[acyl-carrier protein] + Malonyl-[acyl-carrier protein] <=> 3-Oxotetradecanoyl-[acp] + CO2 + Acyl-carrier protein (R04726, EC 2.3.1.179). Catalysed by 3-oxoacyl-[acyl-carrier-protein] synthase II: fabF.
(22) 3-Oxotetradecanoyl-[acp] <=> (3R)-3-Hydroxytetradecanoyl-[acyl-carrier protein]. (3R)-3-Hydroxytetradecanoyl-[acyl-carrier protein] + NADP+ <=> 3-Oxotetradecanoyl-[acp] + NADPH + H+ (R04566, EC 1.1.1.100). Catalysed by 3-oxoacyl-[acyl-carrier protein] reductase: fabG.
(23) (3R)-3-Hydroxytetradecanoyl-[acyl-carrier protein] <=> trans-Tetradec-2-enoyl-[acp]. (3R)-3-Hydroxytetradecanoyl-[acyl-carrier protein] <=> trans-Tetradec-2-enoyl-[acp] + H2O (R04568, EC 4.2.1.59). Catalysed by 3-hydroxyacyl-[acyl-carrier-protein] dehydratase: fabZ.
(24) trans-Tetradec-2-enoyl-[acp] <=> Tetradecanoyl-[acp]. Tetradecanoyl-[acp] + NAD+ <=> trans-Tetradec-2-enoyl-[acp] + NADH + H+ (R04966, EC 1.3.1.9). Catalysed by enoyl-[acyl-carrier protein] reductase II: GS424_011325.
(25) Tetradecanoyl-[acp] + Malonyl-[acyl-carrier protein] <=> 3-Oxohexadecanoyl-[acp]. Tetradecanoyl-[acp] + Malonyl-[acyl-carrier protein] <=> 3-Oxohexadecanoyl-[acp] + CO2 + Acyl-carrier protein (R04968, EC 2.3.1.179). Catalysed by 3-oxoacyl-[acyl-carrier-protein] synthase II: fabF.
(26) 3-Oxohexadecanoyl-[acp] <=> (3R)-3-Hydroxypalmitoyl-[acyl-carrier protein]. (3R)-3-Hydroxypalmitoyl-[acyl-carrier protein] + NADP+ <=> 3-Oxohexadecanoyl-[acp] + NADPH + H+ (R04543, EC 1.1.1.100). Catalysed by 3-oxoacyl-[acyl-carrier protein] reductase: fabG.
(27) (3R)-3-Hydroxypalmitoyl-[acyl-carrier protein] <=> trans-Hexadec-2-enoyl-[acp]. (3R)-3-Hydroxypalmitoyl-[acyl-carrier protein] <=> trans-Hexadec-2-enoyl-[acp] + H2O (R04544, EC 4.2.1.59). Catalysed by 3-hydroxyacyl-[acyl-carrier-protein] dehydratase: fabZ.
(28) trans-Hexadec-2-enoyl-[acp] <=> Hexadecanoyl-[acp]. Hexadecanoyl-[acp] + NAD+ <=> trans-Hexadec-2-enoyl-[acp] + NADH + H+ (R04969, EC 1.3.1.9). Catalysed by enoyl-[acyl-carrier protein] reductase II: GS424_011325.

[Valine/isoleucine biosynthesis, pyruvate => valine / 2-oxobutanoate => isoleucine (module M00019, complete in this genome)]
(1) Pyruvate <=> (S)-2-Acetolactate. (S)-2-Acetolactate + CO2 <=> 2 Pyruvate (R00226, EC 2.2.1.6). Catalysed by acetolactate synthase I/II/III large subunit: ilvB (GS424_010645); acetolactate synthase I/III small subunit: ilvN (GS424_010640).
(2) (S)-2-Acetolactate <=> 3-Hydroxy-3-methyl-2-oxobutanoic acid (R05071, EC 1.1.1.86). Catalysed by ketol-acid reductoisomerase: ilvC (GS424_010635).
(3) 3-Hydroxy-3-methyl-2-oxobutanoic acid => (R)-2,3-Dihydroxy-3-methylbutanoate. (R)-2,3-Dihydroxy-3-methylbutanoate + NADP+ <=> 3-Hydroxy-3-methyl-2-oxobutanoic acid + NADPH + H+ (R04440, EC 1.1.1.86). Catalysed by ketol-acid reductoisomerase: ilvC.
* Alternative to steps 2-3: (S)-2-Acetolactate => (R)-2,3-Dihydroxy-3-methylbutanoate. (R)-2,3-Dihydroxy-3-methylbutanoate + NADP+ <=> (S)-2-Acetolactate + NADPH + H+ (R04439, EC 1.1.1.86). Catalysed by ketol-acid reductoisomerase: ilvC.
(4) (R)-2,3-Dihydroxy-3-methylbutanoate <=> 3-Methyl-2-oxobutanoic acid. (R)-2,3-Dihydroxy-3-methylbutanoate <=> 3-Methyl-2-oxobutanoic acid + H2O (R04441, EC 4.2.1.9). Catalysed by dihydroxy-acid dehydratase: ilvD (GS424_010650).
(5) 3-Methyl-2-oxobutanoic acid <=> L-Valine. L-Valine + 2-Oxoglutarate <=> 3-Methyl-2-oxobutanoic acid + L-Glutamate (R01214, EC 2.6.1.42). Catalysed by branched-chain amino acid aminotransferase: GS424_002135.
(6) New starting compound: 2-Oxobutanoate <=> (S)-2-Aceto-2-hydroxybutanoate. Pyruvate + 2-Oxobutanoate <=> (S)-2-Aceto-2-hydroxybutanoate + CO2 (R08648, EC 2.2.1.6). Catalysed by acetolactate synthase I/II/III large subunit: ilvB; acetolactate synthase I/III small subunit: ilvN.
(7) (S)-2-Aceto-2-hydroxybutanoate <=> (R)-3-Hydroxy-3-methyl-2-oxopentanoate (R05069, EC 1.1.1.86). Catalysed by ketol-acid reductoisomerase: ilvC.
(8) (R)-3-Hydroxy-3-methyl-2-oxopentanoate => (R)-2,3-Dihydroxy-3-methylpentanoate. (R)-2,3-Dihydroxy-3-methylpentanoate + NADP+ <=> (R)-3-Hydroxy-3-methyl-2-oxopentanoate + NADPH + H+ (R05068, EC 1.1.1.86). Catalysed by ketol-acid reductoisomerase: ilvC.
(9) (R)-2,3-Dihydroxy-3-methylpentanoate <=> (S)-3-Methyl-2-oxopentanoic acid. (R)-2,3-Dihydroxy-3-methylpentanoate <=> (S)-3-Methyl-2-oxopentanoic acid + H2O (R05070, EC 4.2.1.9). Catalysed by dihydroxy-acid dehydratase: ilvD.
(10) (S)-3-Methyl-2-oxopentanoic acid <=> L-Isoleucine. L-Isoleucine + 2-Oxoglutarate <=> (S)-3-Methyl-2-oxopentanoic acid + L-Glutamate (R02199, EC 2.6.1.42). Catalysed by branched-chain amino acid aminotransferase: GS424_002135.

[Histidine biosynthesis, PRPP => histidine (module M00026, complete in this genome)]
(1) 5-Phospho-alpha-D-ribose 1-diphosphate <=> 1-(5-Phospho-D-ribosyl)-ATP. 1-(5-Phospho-D-ribosyl)-ATP + Diphosphate <=> ATP + 5-Phospho-alpha-D-ribose 1-diphosphate (R01071, EC 2.4.2.17). Catalysed by ATP phosphoribosyltransferase: hisZ (GS424_005470).
(2) 1-(5-Phospho-D-ribosyl)-ATP <=> Phosphoribosyl-AMP. 1-(5-Phospho-D-ribosyl)-ATP + H2O <=> Phosphoribosyl-AMP + Diphosphate (R04035, EC 3.6.1.31). Catalysed by phosphoribosyl-AMP cyclohydrolase / phosphoribosyl-ATP pyrophosphohydrolase: hisE (GS424_004135).
(3) Phosphoribosyl-AMP <=> 5-(5-Phospho-D-ribosylaminoformimino)-1-(5-phosphoribosyl)-imidazole-4-carboxamide. Phosphoribosyl-AMP + H2O <=> 5-(5-Phospho-D-ribosylaminoformimino)-1-(5-phosphoribosyl)-imidazole-4-carboxamide (R04037, EC 3.5.4.19). Catalysed by phosphoribosyl-AMP cyclohydrolase: hisI (GS424_005505); phosphoribosyl-AMP cyclohydrolase / phosphoribosyl-ATP pyrophosphohydrolase: hisE.
(4) 5-(5-Phospho-D-ribosylaminoformimino)-1-(5-phosphoribosyl)-imidazole-4-carboxamide <=> N-(5'-Phospho-D-1'-ribulosylformimino)-5-amino-1-(5''-phospho-D-ribosyl)-4-imidazolecarboxamide (R04640, EC 5.3.1.16). Catalysed by phosphoribosylformimino-5-aminoimidazole carboxamide ribotide isomerase: hisA (GS424_005495).
(5) N-(5'-Phospho-D-1'-ribulosylformimino)-5-amino-1-(5''-phospho-D-ribosyl)-4-imidazolecarboxamide <=> D-erythro-1-(Imidazol-4-yl)glycerol 3-phosphate. N-(5'-Phospho-D-1'-ribulosylformimino)-5-amino-1-(5''-phospho-D-ribosyl)-4-imidazolecarboxamide + L-Glutamine <=> D-erythro-1-(Imidazol-4-yl)glycerol 3-phosphate + 1-(5'-Phosphoribosyl)-5-amino-4-imidazolecarboxamide + L-Glutamate (R04558, EC 4.3.2.10). Catalysed by imidazole glycerol-phosphate synthase subunit HisF: hisF (GS424_005500); imidazole glycerol-phosphate synthase subunit HisH: hisH (GS424_005490).
(6) D-erythro-1-(Imidazol-4-yl)glycerol 3-phosphate <=> 3-(Imidazol-4-yl)-2-oxopropyl phosphate. D-erythro-1-(Imidazol-4-yl)glycerol 3-phosphate <=> 3-(Imidazol-4-yl)-2-oxopropyl phosphate + H2O (R03457, EC 4.2.1.19). Catalysed by imidazoleglycerol-phosphate dehydratase: hisB (GS424_005485).
(7) 3-(Imidazol-4-yl)-2-oxopropyl phosphate <=> L-Histidinol phosphate. L-Histidinol phosphate + 2-Oxoglutarate <=> 3-(Imidazol-4-yl)-2-oxopropyl phosphate + L-Glutamate (R03243, EC 2.6.1.9). Catalysed by histidinol-phosphate aminotransferase: hisC (GS424_005480).
(8) L-Histidinol phosphate <=> L-Histidinol. L-Histidinol phosphate + H2O <=> L-Histidinol + Orthophosphate (R03013, EC 3.1.3.15). Catalysed by histidinol-phosphatase (PHP family): GS424_007170.
(9) L-Histidinol <=> L-Histidinal. L-Histidinol + NAD+ <=> L-Histidinal + NADH + H+ (R03012, EC 1.1.1.23). Catalysed by histidinol dehydrogenase: hisD (GS424_005475).
(10) L-Histidinal <=> L-Histidine. L-Histidinal + H2O + NAD+ <=> L-Histidine + NADH + H+ (R01163, EC 1.1.1.23). Catalysed by histidinol dehydrogenase: hisD.

[Lysine biosynthesis, DAP aminotransferase pathway, aspartate => lysine (module M00527, complete in this genome)]
(1) L-Aspartate <=> 4-Phospho-L-aspartate. ATP + L-Aspartate <=> ADP + 4-Phospho-L-aspartate (R00480, EC 2.7.2.4). Catalysed by aspartate kinase: GS424_015295.
(2) 4-Phospho-L-aspartate <=> L-Aspartate 4-semialdehyde. L-Aspartate 4-semialdehyde + Orthophosphate + NADP+ <=> 4-Phospho-L-aspartate + NADPH + H+ (R02291, EC 1.2.1.11). Catalysed by aspartate-semialdehyde dehydrogenase: GS424_015290.
(3) L-Aspartate 4-semialdehyde <=> (2S,4S)-4-Hydroxy-2,3,4,5-tetrahydrodipicolinate. L-Aspartate 4-semialdehyde + Pyruvate <=> (2S,4S)-4-Hydroxy-2,3,4,5-tetrahydrodipicolinate + H2O (R10147, EC 4.3.3.7). Catalysed by 4-hydroxy-tetrahydrodipicolinate synthase: dapA (GS424_008410), GS424_012270.
(4) (2S,4S)-4-Hydroxy-2,3,4,5-tetrahydrodipicolinate <=> 2,3,4,5-Tetrahydrodipicolinate. 2,3,4,5-Tetrahydrodipicolinate + NAD+ + H2O <=> (2S,4S)-4-Hydroxy-2,3,4,5-tetrahydrodipicolinate + NADH + H+ (R04198, EC 1.17.1.8). Catalysed by 4-hydroxy-tetrahydrodipicolinate reductase: dapB (GS424_002635), GS424_008405. Alternatively: 2,3,4,5-Tetrahydrodipicolinate + NADP+ + H2O <=> (2S,4S)-4-Hydroxy-2,3,4,5-tetrahydrodipicolinate + NADPH + H+ (R04199, EC 1.17.1.8). Catalysed by 4-hydroxy-tetrahydrodipicolinate reductase: dapB, GS424_008405.
(5) 2,3,4,5-Tetrahydrodipicolinate <=> LL-2,6-Diaminoheptanedioate. LL-2,6-Diaminoheptanedioate + 2-Oxoglutarate <=> 2,3,4,5-Tetrahydrodipicolinate + L-Glutamate + H2O (R07613, EC 2.6.1.83). Catalysed by LL-diaminopimelate aminotransferase: GS424_011925.
(6) LL-2,6-Diaminoheptanedioate <=> meso-2,6-Diaminoheptanedioate (R02735, EC 5.1.1.7). Catalysed by diaminopimelate epimerase: GS424_011930.
(7) meso-2,6-Diaminoheptanedioate <=> L-Lysine. meso-2,6-Diaminoheptanedioate <=> L-Lysine + CO2 (R00451, EC 4.1.1.20). Catalysed by diaminopimelate decarboxylase: lysA (GS424_001630).

[Deoxyribonucleotide biosynthesis, ADP/GDP/CDP/UDP => dATP/dGTP/dCTP/dUTP (module M00053, complete in this genome)]
(1) ADP <=> dADP. dADP + Thioredoxin disulfide + H2O <=> Thioredoxin + ADP (R02017, EC 1.17.4.1). Catalysed by ribonucleoside-diphosphate reductase alpha chain: GS424_012980; ribonucleoside-diphosphate reductase beta chain: GS424_012975.
(2) dADP <=> dATP. ATP + dADP <=> ADP + dATP (R01137, EC 2.7.4.6). Catalysed by nucleoside-diphosphate kinase: ndk (GS424_006575).
(3) New starting compound: GDP <=> dGDP. dGDP + Thioredoxin disulfide + H2O <=> GDP + Thioredoxin (R02019, EC 1.17.4.1). Catalysed by ribonucleoside-diphosphate reductase alpha chain: GS424_012980; ribonucleoside-diphosphate reductase beta chain: GS424_012975.
(4) dGDP <=> dGTP. ATP + dGDP <=> ADP + dGTP (R01857, EC 2.7.4.6). Catalysed by nucleoside-diphosphate kinase: ndk.
(5) New starting compound: CDP <=> dCDP. dCDP + Thioredoxin disulfide + H2O <=> Thioredoxin + CDP (R02024, EC 1.17.4.1). Catalysed by ribonucleoside-diphosphate reductase alpha chain: GS424_012980; ribonucleoside-diphosphate reductase beta chain: GS424_012975.
(6) dCDP <=> dCTP. ATP + dCDP <=> ADP + dCTP (R02326, EC 2.7.4.6). Catalysed by nucleoside-diphosphate kinase: ndk.
(7) New starting compound: UDP <=> dUDP. dUDP + Thioredoxin disulfide + H2O <=> Thioredoxin + UDP (R02018, EC 1.17.4.1). Catalysed by ribonucleoside-diphosphate reductase alpha chain: GS424_012980; ribonucleoside-diphosphate reductase beta chain: GS424_012975.
(8) dUDP <=> dUTP. ATP + dUDP <=> ADP + dUTP (R02331, EC 2.7.4.6). Catalysed by nucleoside-diphosphate kinase: ndk.

[Citrate cycle, first carbon oxidation, oxaloacetate => 2-oxoglutarate (module M00010, complete in this genome)]
(1) Oxaloacetate + Acetyl-CoA <=> Citrate. Citrate + CoA <=> Acetyl-CoA + H2O + Oxaloacetate (R00351, EC 2.3.3.5). Catalysed by 2-methylcitrate synthase: GS424_000450.
(2) Citrate <=> Isocitrate. Citrate <=> cis-Aconitate + H2O (R01325, EC 4.2.1.3). Catalysed by aconitate hydratase A / 2-methylisocitrate dehydratase: acnA (GS424_013270). Then: Isocitrate <=> cis-Aconitate + H2O (R01900, EC 4.2.1.3). Catalysed by aconitate hydratase A / 2-methylisocitrate dehydratase: acnA. Alternatively: Citrate <=> Isocitrate (R01324, EC 4.2.1.3). Catalysed by aconitate hydratase A / 2-methylisocitrate dehydratase: acnA.
(3) Isocitrate <=> 2-Oxoglutarate. Isocitrate + NADP+ <=> Oxalosuccinate + NADPH + H+ (R01899, EC 1.1.1.42). Catalysed by isocitrate dehydrogenase: GS424_007965. Then: Oxalosuccinate <=> 2-Oxoglutarate + CO2 (R00268, EC 1.1.1.42). Catalysed by isocitrate dehydrogenase: GS424_007965. Alternatively: Isocitrate + NADP+ <=> 2-Oxoglutarate + CO2 + NADPH + H+ (R00267, EC 1.1.1.42). Catalysed by isocitrate dehydrogenase: GS424_007965. Alternatively: Isocitrate + NAD+ <=> 2-Oxoglutarate + CO2 + NADH + H+ (R00709, EC 1.1.1.41). Catalysed by isocitrate dehydrogenase (NAD+): GS424_013275.

[UDP-MurNAc biosynthesis, Fru-6P => UDP-MurNAc (module M00995, complete in this genome)]
(1) D-Fructose 6-phosphate <=> D-Glucosamine 6-phosphate. L-Glutamine + D-Fructose 6-phosphate <=> L-Glutamate + D-Glucosamine 6-phosphate (R00768, EC 2.6.1.16). Catalysed by glutamine---fructose-6-phosphate transaminase (isomerizing): glmS (GS424_004565).
(2) D-Glucosamine 6-phosphate <=> alpha-D-Glucosamine 1-phosphate. alpha-D-Glucosamine 1-phosphate <=> D-Glucosamine 6-phosphate (R02060, EC 5.4.2.10). Catalysed by phosphoglucosamine mutase: glmM (GS424_004140).
(3) alpha-D-Glucosamine 1-phosphate <=> N-Acetyl-alpha-D-glucosamine 1-phosphate. Acetyl-CoA + alpha-D-Glucosamine 1-phosphate <=> CoA + N-Acetyl-alpha-D-glucosamine 1-phosphate (R05332, EC 2.3.1.157). Catalysed by bifunctional UDP-N-acetylglucosamine pyrophosphorylase / glucosamine-1-phosphate N-acetyltransferase: glmU (GS424_015800).
(4) N-Acetyl-alpha-D-glucosamine 1-phosphate <=> UDP-N-acetyl-alpha-D-glucosamine. UTP + N-Acetyl-alpha-D-glucosamine 1-phosphate <=> Diphosphate + UDP-N-acetyl-alpha-D-glucosamine (R00416, EC 2.7.7.23). Catalysed by bifunctional UDP-N-acetylglucosamine pyrophosphorylase / glucosamine-1-phosphate N-acetyltransferase: glmU.
(5) UDP-N-acetyl-alpha-D-glucosamine <=> UDP-N-acetyl-3-(1-carboxyvinyl)-D-glucosamine. Phosphoenolpyruvate + UDP-N-acetyl-alpha-D-glucosamine <=> UDP-N-acetyl-3-(1-carboxyvinyl)-D-glucosamine + Orthophosphate (R00660, EC 2.5.1.7). Catalysed by UDP-N-acetylglucosamine 1-carboxyvinyltransferase: murA (GS424_005635).
(6) UDP-N-acetyl-3-(1-carboxyvinyl)-D-glucosamine <=> UDP-N-acetylmuramate. UDP-N-acetylmuramate + NAD+ <=> UDP-N-acetyl-3-(1-carboxyvinyl)-D-glucosamine + NADH + H+ (R03191, EC 1.3.1.98). Catalysed by UDP-N-acetylmuramate dehydrogenase: murB (GS424_007825), murB (GS424_011855). Alternatively: UDP-N-acetylmuramate + NADP+ <=> UDP-N-acetyl-3-(1-carboxyvinyl)-D-glucosamine + NADPH + H+ (R03192, EC 1.3.1.98). Catalysed by UDP-N-acetylmuramate dehydrogenase: murB.

[Glycolysis, core module involving three-carbon compounds (module M00002, complete in this genome)]
(1) Glycerone phosphate <=> D-Glyceraldehyde 3-phosphate. D-Glyceraldehyde 3-phosphate <=> Glycerone phosphate (R01015, EC 5.3.1.1). Catalysed by triosephosphate isomerase (TIM): GS424_010100.
(2) D-Glyceraldehyde 3-phosphate <=> 3-Phospho-D-glyceroyl phosphate. D-Glyceraldehyde 3-phosphate + Orthophosphate + NAD+ <=> 3-Phospho-D-glyceroyl phosphate + NADH + H+ (R01061, EC 1.2.1.12). Catalysed by glyceraldehyde 3-phosphate dehydrogenase (phosphorylating): gap (GS424_010110).
(3) 3-Phospho-D-glyceroyl phosphate <=> 3-Phospho-D-glycerate. ATP + 3-Phospho-D-glycerate <=> ADP + 3-Phospho-D-glyceroyl phosphate (R01512, EC 2.7.2.3). Catalysed by phosphoglycerate kinase: GS424_010105.
(4) 3-Phospho-D-glycerate <=> 2-Phospho-D-glycerate. 2-Phospho-D-glycerate <=> 3-Phospho-D-glycerate (R01518, EC 5.4.2.12). Catalysed by 2,3-bisphosphoglycerate-independent phosphoglycerate mutase: GS424_010095.
(5) 2-Phospho-D-glycerate <=> Phosphoenolpyruvate. 2-Phospho-D-glycerate <=> Phosphoenolpyruvate + H2O (R00658, EC 4.2.1.11). Catalysed by enolase 1/2/3: eno (GS424_015920).
(6) Phosphoenolpyruvate <=> Pyruvate. ATP + Pyruvate <=> ADP + Phosphoenolpyruvate (R00200, EC 2.7.1.40). Catalysed by pyruvate kinase: pyk (GS424_005700).

[Threonine biosynthesis, aspartate => homoserine => threonine (module M00018, complete in this genome)]
(1) L-Aspartate <=> 4-Phospho-L-aspartate. Reaction R00480 (GS424_015295), as in step 1 of module M00527.
(2) 4-Phospho-L-aspartate <=> L-Aspartate 4-semialdehyde. Reaction R02291 (GS424_015290), as in step 2 of module M00527.
(3) L-Aspartate 4-semialdehyde <=> L-Homoserine. L-Homoserine + NAD+ <=> L-Aspartate 4-semialdehyde + NADH + H+ (R01773, EC 1.1.1.3). Catalysed by homoserine dehydrogenase: GS424_001635. Alternatively: L-Homoserine + NADP+ <=> L-Aspartate 4-semialdehyde + NADPH + H+ (R01775, EC 1.1.1.3). Catalysed by homoserine dehydrogenase: GS424_001635.
(4) L-Homoserine <=> O-Phospho-L-homoserine. ATP + L-Homoserine <=> ADP + O-Phospho-L-homoserine (R01771, EC 2.7.1.39). Catalysed by phosphoserine / homoserine phosphotransferase: thrH (GS424_007865).
(5) O-Phospho-L-homoserine <=> L-Threonine. O-Phospho-L-homoserine + H2O <=> L-Threonine + Orthophosphate (R01466, EC 4.2.3.1). Catalysed by threonine synthase: GS424_003370.

[Pyrimidine deoxyribonucleotide biosynthesis, UDP => dTTP (module M00938, complete in this genome)]
(1) UDP <=> dUDP. Reaction R02018 (GS424_012980, GS424_012975), as in step 7 of module M00053.
(2) dUDP <=> dUTP. Reaction R02331 (ndk), as in step 8 of module M00053.
(3) dUTP <=> dUMP. dUTP + H2O <=> dUMP + Diphosphate (R02100, EC 3.6.1.23). Catalysed by dUTP diphosphatase: dut (GS424_008510).
(4) dUMP <=> dTMP. 5,10-Methylenetetrahydrofolate + dUMP + NADPH + H+ <=> Tetrahydrofolate + dTMP + NADP+ (R06613, EC 2.1.1.148). Catalysed by thymidylate synthase (FAD): GS424_005755.
(5) dTMP <=> dTDP. ATP + dTMP <=> ADP + dTDP (R02094, EC 2.7.4.9). Catalysed by dTMP kinase: tmk (GS424_005855), GS424_014010.
(6) dTDP <=> dTTP. ATP + dTDP <=> ADP + dTTP (R02093, EC 2.7.4.6). Catalysed by nucleoside-diphosphate kinase: ndk.

[Ornithine biosynthesis, glutamate => ornithine (module M00028, complete in this genome)]
(1) L-Glutamate <=> N-Acetyl-L-glutamate. Acetyl-CoA + L-Glutamate <=> CoA + N-Acetyl-L-glutamate (R00259, EC 2.3.1.1). Catalysed by glutamate N-acetyltransferase / amino-acid N-acetyltransferase: argJ (GS424_013320).
(2) N-Acetyl-L-glutamate <=> N-Acetyl-L-glutamate 5-phosphate. ATP + N-Acetyl-L-glutamate <=> ADP + N-Acetyl-L-glutamate 5-phosphate (R02649, EC 2.7.2.8). Catalysed by acetylglutamate kinase: argB (GS424_013315).
(3) N-Acetyl-L-glutamate 5-phosphate <=> N-Acetyl-L-glutamate 5-semialdehyde. N-Acetyl-L-glutamate 5-semialdehyde + Orthophosphate + NADP+ <=> N-Acetyl-L-glutamate 5-phosphate + NADPH + H+ (R03443, EC 1.2.1.38). Catalysed by N-acetyl-gamma-glutamyl-phosphate reductase: GS424_013325.
(4) N-Acetyl-L-glutamate 5-semialdehyde <=> N-Acetylornithine. N-Acetylornithine + 2-Oxoglutarate <=> N-Acetyl-L-glutamate 5-semialdehyde + L-Glutamate (R02283, EC 2.6.1.11). Catalysed by acetylornithine/N-succinyldiaminopimelate aminotransferase: GS424_013310.
(5) N-Acetylornithine <=> L-Ornithine. N-Acetylornithine + L-Glutamate <=> L-Ornithine + N-Acetyl-L-glutamate (R02282, EC 2.3.1.35). Catalysed by glutamate N-acetyltransferase / amino-acid N-acetyltransferase: argJ.

[Guanine ribonucleotide biosynthesis, IMP => GDP,GTP (module M00050, complete in this genome)]
(1) IMP <=> Xanthosine 5'-phosphate. IMP + NAD+ + H2O <=> Xanthosine 5'-phosphate + NADH + H+ (R01130, EC 1.1.1.205). Catalysed by IMP dehydrogenase: GS424_002380.
(2) Xanthosine 5'-phosphate <=> GMP. ATP + Xanthosine 5'-phosphate + Ammonia <=> AMP + Diphosphate + GMP (R01230, EC 6.3.5.2). Catalysed by GMP synthase (glutamine-hydrolysing): guaA (GS424_009110), guaA (GS424_012615). Alternatively: ATP + Xanthosine 5'-phosphate + L-Glutamine + H2O <=> AMP + Diphosphate + GMP + L-Glutamate (R01231, EC 6.3.5.2). Catalysed by GMP synthase (glutamine-hydrolysing): guaA.
(3) GMP <=> GDP. ATP + GMP <=> ADP + GDP (R00332, EC 2.7.4.8). Catalysed by guanylate kinase: gmk (GS424_008175).
(4) GDP <=> GTP. ATP + GDP <=> ADP + GTP (R00330, EC 2.7.4.6). Catalysed by nucleoside-diphosphate kinase: ndk.

[Pyrimidine ribonucleotide biosynthesis, UMP => UDP/UTP,CDP/CTP (module M00052, complete in this genome)]
(1) UMP <=> UDP. ATP + UMP <=> ADP + UDP (R00158, EC 2.7.4.22). Catalysed by uridylate kinase: GS424_014230.
(2) UDP <=> UTP. ATP + UDP <=> ADP + UTP (R00156, EC 2.7.4.6). Catalysed by nucleoside-diphosphate kinase: ndk.
(3) UTP <=> CTP. ATP + UTP + Ammonia <=> ADP + Orthophosphate + CTP (R00571, EC 6.3.4.2). Catalysed by CTP synthase: GS424_011920. Alternatively: ATP + UTP + L-Glutamine + H2O <=> ADP + Orthophosphate + CTP + L-Glutamate (R00573, EC 6.3.4.2). Catalysed by CTP synthase: GS424_011920.
(4) CTP <=> CDP. ATP + CDP <=> ADP + CTP (R00570, EC 2.7.4.6). Catalysed by nucleoside-diphosphate kinase: ndk.

[Pentose phosphate pathway, non-oxidative phase, fructose-6P => ribose-5P (module M00007, complete in this genome)]
(1) D-Fructose 6-phosphate + D-Glyceraldehyde 3-phosphate <=> D-Erythrose 4-phosphate + D-Xylulose 5-phosphate (R01067, EC 2.2.1.1). Catalysed by transketolase: GS424_011365, GS424_011370.
(2) D-Erythrose 4-phosphate + D-Fructose 6-phosphate <=> Sedoheptulose 7-phosphate + D-Glyceraldehyde 3-phosphate. Sedoheptulose 7-phosphate + D-Glyceraldehyde 3-phosphate <=> D-Erythrose 4-phosphate + D-Fructose 6-phosphate (R08575, EC 2.2.1.2). Catalysed by transaldolase: fsa (GS424_005510).
(3) Sedoheptulose 7-phosphate + D-Glyceraldehyde 3-phosphate <=> D-Ribose 5-phosphate + D-Xylulose 5-phosphate (R01641, EC 2.2.1.1). Catalysed by transketolase: GS424_011365, GS424_011370.
(4) D-Xylulose 5-phosphate <=> D-Ribulose 5-phosphate. D-Ribulose 5-phosphate <=> D-Xylulose 5-phosphate (R01529, EC 5.1.3.1). Catalysed by ribulose-phosphate 3-epimerase: rpe (GS424_007160).
(5) D-Ribulose 5-phosphate <=> D-Ribose 5-phosphate. D-Ribose 5-phosphate <=> D-Ribulose 5-phosphate (R01056, EC 5.3.1.6). Catalysed by ribose 5-phosphate isomerase B: rpiB (GS424_005075).

[Coenzyme A biosynthesis, pantothenate => CoA (module M00120, complete in this genome)]
(1) Pantothenate <=> D-4'-Phosphopantothenate. ATP + Pantothenate <=> ADP + D-4'-Phosphopantothenate (R03018, EC 2.7.1.33). Catalysed by type III pantothenate kinase: GS424_009835, GS424_016520.
(2) D-4'-Phosphopantothenate <=> (R)-4'-Phosphopantothenoyl-L-cysteine. CTP + D-4'-Phosphopantothenate + L-Cysteine <=> CMP + Diphosphate + (R)-4'-Phosphopantothenoyl-L-cysteine (R04231, EC 6.3.2.5). Catalysed by phosphopantothenoylcysteine decarboxylase / phosphopantothenate---cysteine ligase: coaBC (GS424_008935).
(3) (R)-4'-Phosphopantothenoyl-L-cysteine <=> Pantetheine 4'-phosphate. (R)-4'-Phosphopantothenoyl-L-cysteine <=> Pantetheine 4'-phosphate + CO2 (R03269, EC 4.1.1.36). Catalysed by phosphopantothenoylcysteine decarboxylase / phosphopantothenate---cysteine ligase: coaBC.
(4) Pantetheine 4'-phosphate <=> Dephospho-CoA. ATP + Pantetheine 4'-phosphate <=> Diphosphate + Dephospho-CoA (R03035, EC 2.7.7.3). Catalysed by pantetheine-phosphate adenylyltransferase: coaD (GS424_007210).
(5) Dephospho-CoA <=> CoA. ATP + Dephospho-CoA <=> ADP + CoA (R00130, EC 2.7.1.24). Catalysed by dephospho-CoA kinase: coaE (GS424_014580).

[Adenine ribonucleotide biosynthesis, IMP => ADP,ATP (module M00049, complete in this genome)]
(1) IMP <=> N6-(1,2-Dicarboxyethyl)-AMP. GTP + IMP + L-Aspartate <=> GDP + Orthophosphate + N6-(1,2-Dicarboxyethyl)-AMP (R01135, EC 6.3.4.4). Catalysed by adenylosuccinate synthase: GS424_000165.
(2) N6-(1,2-Dicarboxyethyl)-AMP <=> AMP. N6-(1,2-Dicarboxyethyl)-AMP <=> Fumarate + AMP (R01083, EC 4.3.2.2). Catalysed by adenylosuccinate lyase: GS424_001435.
(3) AMP <=> ADP. ATP + AMP <=> 2 ADP (R00127, EC 2.7.4.3). Catalysed by adenylate kinase: GS424_012310.
(4) ADP <=> ATP. ATP + NDP <=> ADP + Nucleoside triphosphate (R00331, EC 2.7.4.6). Catalysed by nucleoside-diphosphate kinase: ndk.

[C1-unit interconversion, prokaryotes (module M00140, complete in this genome)]
(1) Tetrahydrofolate <=> 5,10-Methylenetetrahydrofolate. 5,10-Methylenetetrahydrofolate + Glycine + H2O <=> Tetrahydrofolate + L-Serine (R00945, EC 2.1.2.1). Catalysed by glycine hydroxymethyltransferase: GS424_005080.
(2) 5,10-Methylenetetrahydrofolate <=> 5,10-Methenyltetrahydrofolate. 5,10-Methylenetetrahydrofolate + NADP+ <=> 5,10-Methenyltetrahydrofolate + NADPH (R01220, EC 1.5.1.5). Catalysed by methylenetetrahydrofolate dehydrogenase (NADP+) / methenyltetrahydrofolate cyclohydrolase: GS424_016505.
(3) 5,10-Methenyltetrahydrofolate <=> 10-Formyltetrahydrofolate. 5,10-Methenyltetrahydrofolate + H2O <=> 10-Formyltetrahydrofolate + H+ (R01655, EC 3.5.4.9). Catalysed by methylenetetrahydrofolate dehydrogenase (NADP+) / methenyltetrahydrofolate cyclohydrolase: GS424_016505; methenyltetrahydrofolate cyclohydrolase: GS424_016510.
(4) 10-Formyltetrahydrofolate <=> Tetrahydrofolate. Tetrahydrofolate + Formate + ATP <=> ADP + Orthophosphate + 10-Formyltetrahydrofolate (R00943, EC 6.3.4.3). Catalysed by formate--tetrahydrofolate ligase: GS424_016515.

[Leucine biosynthesis, 2-oxoisovalerate => 2-oxoisocaproate (module M00432, complete in this genome)]
(1) 3-Methyl-2-oxobutanoic acid + Acetyl-CoA <=> alpha-Isopropylmalate. alpha-Isopropylmalate + CoA <=> Acetyl-CoA + 3-Methyl-2-oxobutanoic acid + H2O (R01213, EC 2.3.3.13). Catalysed by 2-isopropylmalate synthase: GS424_002140, GS424_010590.
(2) alpha-Isopropylmalate => (2R,3S)-3-Isopropylmalate. alpha-Isopropylmalate <=> 2-Isopropylmaleate + H2O (R03968, EC 4.2.1.33). Catalysed by 3-isopropylmalate/(R)-2-methylmalate dehydratase large subunit: leuC (GS424_003460); 3-isopropylmalate/(R)-2-methylmalate dehydratase small subunit: GS424_003465. Then: (2R,3S)-3-Isopropylmalate <=> 2-Isopropylmaleate + H2O (R04001, EC 4.2.1.33). Catalysed by 3-isopropylmalate/(R)-2-methylmalate dehydratase large subunit: leuC; 3-isopropylmalate/(R)-2-methylmalate dehydratase small subunit: GS424_003465.
